698952.3 (emmamglass/bacterialvaginosis_interactions): Amino sugar and nucleotide sugar metabolism
Organism: Gardnerella vaginalis 0288E
13 reactions and 12 genes.
The model file names no subsystems; reactions are grouped by the subsystem or pathway that their identifiers have in BiGG, VMH, KEGG or MetaCyc, so a group may be only a fragment of its pathway.
Gene identifiers with a prefix, such as gvh:HMPREF9231_0227, appear to be sequence matches in KEGG and can belong to other species.

reaction | equation | compartment | EC | gene rule | PMID
UDP-N-acetylmuramate:NADP+ oxidoreductase | UDP-MurNAc + NADP <=> UDP-N-acetylglucosamine enolpyruvate + NADPH + H+ | cytosol | 1.1.1.158, 1.3.1.98 | gvh:HMPREF9231_0227 | -
UDP-N-acetylmuramate:NADP+ oxidoreductase | NAD + UDP-MurNAc <=> NADH + H+ + UDP-N-acetylglucosamine enolpyruvate | cytosol | 1.1.1.158, 1.3.1.98 | gvh:HMPREF9231_0227 | -
chitobiose N-acetylglucosaminohydrolase | Chitobiose + H2O <=> 2 N-Acetyl-beta-D-glucosamine | cytosol | 3.2.1.52 | acel:acsn021_26320 or gdj:Gdia_1396 or vig:BKP57_05100 | -
Udp-4-Deoxy-4-Formamido-L-Arabinose:Undecaprenyl-Phosphate 4-Deoxy-4-Formamido-L-Arabinosyltransferase | UDP-L-Ara4FN + H+ + Undecaprenylphosphate <=> Undecaprenyl phosphate alpha-L-Ara4FN + UDP | cytosol | 2.4.2.-, 2.7.8.30 | pmai:CF386_10915 | -
D-Glucosamine-6-Phosphate Aminohydrolase (Ketol Isomerizing) | D-Glucosamine phosphate + H2O <=> NH3 + 6-O-phosphonato-beta-D-fructofuranose | cytosol | 3.5.99.6 | gvh:HMPREF9231_0060 | -
N-Acetyl-D-glucosamine-6-phosphate amidohydrolase | N-Acetyl-D-glucosamine 6-phosphate + H2O <=> Acetate + D-Glucosamine phosphate | cytosol | 3.5.1.25 | gvh:HMPREF9231_0061 | -
Phosphoglucosamine Mutase | D-Glucosamine phosphate <=> D-Glucosamine1-phosphate | cytosol | 5.4.2.10 | gvh:HMPREF9231_1123 | -
Glucosamine-1-Phosphate N-Acetyltransferase | Acetyl-CoA + D-Glucosamine1-phosphate => CoA + H+ + N-Acetyl-D-glucosamine1-phosphate | cytosol | 2.3.1.157 | gvh:HMPREF9231_0599 | -
Udp-N-Acetylglucosamine Diphosphorylase | N-Acetyl-D-glucosamine1-phosphate + UTP <=> PPi + UDP-N-acetylglucosamine | cytosol | 2.7.7.23 | gvh:HMPREF9231_0599 | -
Phosphoenolpyruvate:Udp-N-Acetyl-D-Glucosamine 1-Carboxyvinyl-Transferase | UDP-N-acetylglucosamine + Phosphoenolpyruvate => UDP-N-acetylglucosamine enolpyruvate + Phosphate | cytosol | 2.5.1.7 | gvh:HMPREF9231_1225 | -
UDP-N-acetyl-D-glucosamine 2-epimerase | UDP-N-acetylglucosamine <=> UDP-N-acetyl-D-mannosamine | cytosol | 5.1.3.14 | - | -
Glucosamine-Phosphate N-Acetyltransferase | Acetyl-CoA + D-Glucosamine phosphate => CoA + H+ + N-Acetyl-D-glucosamine 6-phosphate | cytosol | 2.3.1.4 | taa:NMY3_00921 | -
N-Acetyl-D-glucosamine 6-phosphate 2-epimerase | N-Acetyl-D-glucosamine 6-phosphate <=> N-Acetylmannosamine 6-phosphate | cytosol | 5.1.3.9 | gvg:HMPREF0421_20175 | -